EMBL GEMs Prevotella aff ruminicola Tc2 24 TC2 24: genome-scale metabolic model of Prevotella aff ruminicola Tc2 24 TC2 24
Built automatically with CarveMe from the RefSeq genome (Machado et al. 2018, PMID 30192979).

The model has 1363 reactions, 1032 metabolites and 514 genes. Metabolites by compartment: cytosol 696, periplasm 178, extracellular space 158.
The model file names no subsystems; reactions are grouped by the subsystem or pathway that their identifiers have in BiGG, VMH, KEGG or MetaCyc, so a group may be only a fragment of its pathway.

Subsystems (reactions, genes):
- Exchange and demand reactions: 158, 0
- Cell Envelope Biosynthesis: 105, 32
- Transport, Inner Membrane: 104, 28
- Cofactor and Prosthetic Group Biosynthesis: 104, 69
- Nucleotide Salvage Pathway: 97, 36
- Glycerophospholipid metabolism: 94, 5
- Alternate Carbon Metabolism: 76, 67
- Transport, Outer Membrane Porin: 69, 3
- Transport: 47, 29
- Transport, extracellular: 40, 17
- Tyrosine, Tryptophan, and Phenylalanine Metabolism: 23, 26
- Purine and Pyrimidine Biosynthesis: 22, 24
- Membrane Lipid Metabolism: 21, 11
- Inorganic Ion Transport and Metabolism: 21, 9
- Lipopolysaccharide Biosynthesis / Recycling: 20, 15
- Arginine and proline metabolism: 19, 14
- Methionine Metabolism: 19, 14
- Glycolysis / Gluconeogenesis: 16, 21
- Valine, leucine, and isoleucine metabolism: 14, 10
- Murein Recycling: 13, 11
- Reactions with no subsystem: 13, 10
- Murein Biosynthesis: 12, 7
- Folate Metabolism: 12, 8
- Threonine and Lysine Metabolism: 11, 11
- Transport, Outer Membrane: 10, 2
- Histidine metabolism: 10, 8
- Cysteine Metabolism: 9, 12
- Pentose phosphate pathway: 8, 6
- Amino Acid Metabolism: 7, 7
- Alanine and Aspartate Metabolism: 7, 9
- Glycine and Serine Metabolism: 7, 7
- Aromatic Compounds Degradation, B Ketoadipate pathway: 6, 1
- Vitamins and Cofactor Biosynthesis: 6, 4
- Mannan Metabolism: 6, 2
- Xylan Metabolism: 6, 5
- NAD Metabolism: 6, 6
- 4 hydroxyphenylacetate catabolism: 5, 2
- Glutamate metabolism: 5, 6
- Pyruvate metabolism: 4, 6
- Lysine biosynthesis: 4, 3
- Citric Acid Cycle: 4, 3
- Oxidative Phosphorylation: 4, 6
- Fatty acid synthesis: 4, 2
- Central Metabolism: 4, 5
- Amino acids and related molecules: 4, 4
- Anaplerotic Reactions: 4, 4
- Tyrosine metabolism: 3, 1
- Fatty Acid Degradation: 3, 2
- Riboflavin metabolism: 3, 3
- Nucleotide Metabolism: 3, 3
- Nitrogen metabolism: 3, 2
- Methylglyoxal Metabolism: 3, 4
- Starch metabolism: 3, 2
- Butanoate metabolism: 3, 2
- Pyrimidine metabolism: 3, 3
- Fatty Acid Metabolism: 3, 0
- Fatty acid activation: 3, 2
- Energy Metabolism: 3, 1
- Galactose metabolism: 3, 2
- Fructose and mannose metabolism: 3, 3
- TCA cycle: 3, 2
- PHAs Metabolism: 2, 0
- Propanoate metabolism: 2, 3
- Carbohydrates and related molecules: 2, 2
- Starch and sucrose metabolism: 2, 3
- Aromatic Compound degradation: 2, 0
- Cellulose Metabolism: 2, 1
- Polyprenyl Metabolism: 2, 1
- Glucan Metabolism: 2, 3
- Laminarine Metabolism: 2, 3
- Biomass and maintenance functions: 2, 3
- Gluconeogenesis: 2, 0
- Glycine, serine, alanine, and threonine metabolism: 2, 2
- Ubiquinone and other terpenoid-quinone biosynthesis: 1, 1
- Benzoate degradation: 1, 0
- Pentose and glucuronate interconversions: 1, 1
- Aminosugars metabolism: 1, 0
- Nucleotides: 1, 1
- Coenzymes and prosthetic groups: 1, 1
- IMP Biosynthesis: 1, 1
- Tryptophan metabolism: 1, 0
- Phenylalanine, tyrosine and tryptophan biosynthesis: 1, 2
- Folate biosynthesis: 1, 0
- Phosphate and sulfur: 1, 0
- Membrane bioenergetics: 1, 1
- Respiratory chain: 1, 2
- Glycine, serine and threonine metabolism: 1, 0
- One carbon pool by folate: 1, 1
- Glyoxylate Metabolism: 1, 0
- Glycogen Metabolism: 1, 1
- Calvin cycle/Pentose phosphate pathway: 1, 0
- Glutathione metabolism: 1, 1
- Lipids: 1, 2
- Fatty acid elongation: 1, 2
- Terpenoid backbone biosynthesis: 1, 1
- Inositol phosphate metabolism: 1, 1
- Aromatic Acid Breakdown: 1, 1
- Vitamin B6 metabolism: 1, 1
- Secondary transporters: 1, 1
- Alanine, aspartate and glutamate metabolism: 1, 0
- Oxidoreduction of electron transfer metabolites: 1, 0
- FUM transport: 1, 1
- Lipopolysaccharide biosynthesis: 1, 1
- Cofactor and Prosthetic Group Metabolism: 1, 3
- Thiamine metabolism: 1, 0
- Sulfur metabolism: 1, 0
- Aromatic Compounds Degradation, Toluene Pathway: 1, 0

Biomass reaction Biomass reaction: 0.000215957 10-Formyltetrahydrofolate + 0.497466 L-Alanine + 0.000215957 S-Adenosyl-L-methionine + 0.286451 L-Arginine + 0.233442 L-Asparagine + 0.233442 L-Aspartate + 52.4155 ATP + 0.00504062 Calcium + 0.00504062 Chloride + 0.000557809 Coenzyme A + 9.68419e-05 Co2+ + 0.129292 CTP + 0.000686609 Cu2+ + 0.0886878 L-Cysteine + 0.0253397 DATP + 0.0261638 DCTP + 0.0261638 DGTP + 0.0253397 DTTP + 0.000215957 Flavin adenine dinucleotide oxidized + 0.00650293 Fe2+ + 0.00756142 Fe3+ + 0.254849 L-Glutamine + 0.254849 L-Glutamate + 0.59329 Glycine + 0.208303 GTP + 47.0666 H2O + 0.0917461 L-Histidine + 0.281354 L-Isoleucine + 0.189029 Potassium + 0.436303 L-Leucine + 0.332324 L-Lysine + 0.148832 L-Methionine + 0.00840103 Magnesium + 0.000215957 5,10-Methylenetetrahydrofolate + 0.000669178 Mn2+ + 9.68419e-05 Menaquinol 8 + 0.00177318 Nicotinamide adenine dinucleotide + 0.000432883 Nicotinamide adenine dinucleotide phosphate + 0.179414 L-Phenylalanine + 0.214074 L-Proline + 0.000215957 Pyridoxal 5'-phosphate + 0.000215957 Riboflavin + 0.208977 L-Serine + 0.004201 Sulfate + 0.000215957 5,6,7,8-Tetrahydrofolate + 0.000215957 Thiamine diphosphate + 0.245675 L-Threonine + 0.0550478 L-Tryptophan + 0.133541 L-Tyrosine + 0.0968419 Undecaprenyl-diphospho-N-acetylmuramoyl-(N-acetylglucosamine)-L-ala-D-glu-meso-2,6-diaminopimeloyl-D-ala-D-ala + 0.139553 UTP + 0.409798 L-Valine + 0.000330231 Zinc => 52.2462 ADP + 52.2462 H+ + 52.242 Phosphate + 0.749462 Diphosphate